One subsystem of SRR9222209.asm1 (Gibbons-Lab/2021_microbiome_course_data), a genome-scale metabolic model of an organism or community that the file does not name: 15 reactions and 3 genes.
The model file names no subsystems; reactions are grouped by the subsystem or pathway that their identifiers have in BiGG, VMH, KEGG or MetaCyc, so a group may be only a fragment of its pathway.

reaction | equation | compartment | EC | gene rule | PMID
Ampicilin  transport out via proton antiport TtgABC system  periplasmexternal | Ampicillin [periplasm] + H+ [periplasm] → Ampicillin [extracellular space] + H+ [cytosol] | several | - | k141_132_22 or k141_22_21 | -
Chloramphenicol extrusion | Chloramphenicol [cytosol] + H+ [periplasm] → Chloramphenicol [extracellular space] + H+ [cytosol] | several | - | k141_132_22 or k141_22_21 | -
Chloramphenicol extrusion via ABC system | ATP [cytosol] + Chloramphenicol [cytosol] + H2O [cytosol] → ADP [cytosol] + Chloramphenicol [extracellular space] + H+ [cytosol] + Phosphate [cytosol] | several | - | k141_94_10 | -
Formaldehyde extrusion pump | Formaldehyde [cytosol] + H+ [periplasm] → Formaldehyde [extracellular space] + H+ [cytosol] | several | - | k141_132_22 | -
Indole 3 acetic acid export  periplasm | H+ [periplasm] + Indole 3 acetate [cytosol] → H+ [cytosol] + Indole 3 acetate [periplasm] | several | - | - | -
Indole transport out via proton antiport  cytosolexternal | H+ [periplasm] + Indole [cytosol] → H+ [cytosol] + Indole [extracellular space] | several | - | k141_132_22 or k141_22_21 | -
Indole transport out via proton antiport  periplasmexternal | H+ [periplasm] + Indole [periplasm] → H+ [cytosol] + Indole [extracellular space] | several | - | k141_132_22 or k141_22_21 | -
M xylene  transport out via proton antiport  cytosolexternal | H+ [periplasm] + M-Xylene [cytosol] → H+ [cytosol] + M-Xylene [extracellular space] | several | - | k141_132_22 or k141_22_21 | -
M xylene transport out via proton antiport  periplasmexternal | H+ [periplasm] + M-Xylene [periplasm] → H+ [cytosol] + M-Xylene [extracellular space] | several | - | k141_132_22 or k141_22_21 | -
Phenylethanol extrusiont via ABC system | ATP [cytosol] + H2O [cytosol] + Phenylethyl alcohol [cytosol] → ADP [cytosol] + H+ [cytosol] + Phenylethyl alcohol [extracellular space] + Phosphate [cytosol] | several | - | k141_94_10 | -
P xylene  transport out via proton antiport  cytosolexternal | H+ [periplasm] + P-methyltoluene [cytosol] → H+ [cytosol] + P-methyltoluene [extracellular space] | several | - | k141_132_22 or k141_22_21 | -
P xylene transport out via proton antiport  periplasmexternal | H+ [periplasm] + P-methyltoluene [periplasm] → H+ [cytosol] + P-methyltoluene [extracellular space] | several | - | k141_132_22 or k141_22_21 | -
Toluene  transport out via proton antiport  cytosolexternal | H+ [periplasm] + Toluene [cytosol] → H+ [cytosol] + Toluene [extracellular space] | several | - | k141_132_22 or k141_22_21 | -
Toluene transport out via proton antiport  periplasmexternal | H+ [periplasm] + Toluene [periplasm] → H+ [cytosol] + Toluene [extracellular space] | several | - | k141_132_22 or k141_22_21 | -
Tetracycline transport via TtgABC  system | H+ [periplasm] + Tetracycline [cytosol] → H+ [cytosol] + Tetracycline [extracellular space] | several | - | k141_132_22 or k141_22_21 | -

Genes: k141_132_22, k141_22_21, k141_94_10

Subsystem: Transport, solvent extrusion